Pathway: Carotenoid biosynthesis - Neisseria meningitidis alpha14 (cnl strain)
KEGG pathway nmi00906
Organism: Neisseria meningitidis alpha14 (cnl strain) (Prokaryotes > Bacteria > Betaproteobacteria > Neisseria)
Derived from the reference map by orthology, which does not show that the pathway is active here.
Class: Metabolism > Metabolism of terpenoids and polyketides

## Reactions
* Geranylgeranyl diphosphate => Prephytoene diphosphate. 2 Geranylgeranyl diphosphate <=> Diphosphate + Prephytoene diphosphate (R02065, EC 2.5.1.32). Catalysed by 15-cis-phytoene synthase: NMO_0989.
* Prephytoene diphosphate => 15-cis-Phytoene. Prephytoene diphosphate <=> Diphosphate + 15-cis-Phytoene (R04218, EC 2.5.1.32). Catalysed by 15-cis-phytoene synthase: NMO_0989.
* Prephytoene diphosphate => 15-cis-Phytoene. Prephytoene diphosphate <=> all-trans-Phytoene + Diphosphate (R07270, EC 2.5.1.32). Catalysed by 15-cis-phytoene synthase: NMO_0989.
